Fatty acid elongation in Yersinia pestis CO92
Subsystem of Path2Models BMID000000141394, a genome-scale metabolic model of Yersinia pestis CO92. It holds 25 reactions and 10 genes.
The model assigns no subsystems; reactions are grouped by the KEGG pathway of their KEGG reaction, so a group may be only a fragment of its pathway. Arrows are two-way because the pipeline did not curate directions.

1. butanoyl-CoA:acetyl-CoA C-butanoyltransferase, EC 2.3.1.155, 2.3.1.16, 2.3.1.9
   CoA + 3-oxohexanoyl-CoA ⇌ acetyl-CoA(4-) + butanoyl-CoA  (intracellular)
   Genes: fadI or fadA

2. Hexanoyl-CoA:acetyl-CoA C-acyltransferase, EC 2.3.1.155, 2.3.1.16, 2.3.1.9
   CoA + 3-oxooctanoyl-CoA ⇌ acetyl-CoA(4-) + hexanoyl-CoA  (intracellular)
   Genes: fadI or fadA

3. Octanoyl-CoA:acetyl-CoA C-acyltransferase, EC 2.3.1.155, 2.3.1.16, 2.3.1.9
   CoA + 3-oxodecanoyl-CoA ⇌ acetyl-CoA(4-) + octanoyl-CoA(4-)  (intracellular)
   Genes: fadI or fadA

4. Decanoyl-CoA:acetyl-CoA C-acyltransferase, EC 2.3.1.155, 2.3.1.16, 2.3.1.9
   CoA + 3-oxolauroyl-CoA ⇌ acetyl-CoA(4-) + decanoyl-CoA  (intracellular)
   Genes: fadI or fadA

5. Lauroyl-CoA:acetyl-CoA C-acyltransferase, EC 2.3.1.155, 2.3.1.16, 2.3.1.9
   CoA + 3-oxotetradecanoyl-CoA ⇌ acetyl-CoA(4-) + lauroyl-CoA(4-)  (intracellular)
   Genes: fadI or fadA

6. myristoyl-CoA:acetylCoA C-myristoyltransferase, EC 2.3.1.155, 2.3.1.16, 2.3.1.9
   CoA + 3-oxopalmitoyl-CoA(4-) ⇌ acetyl-CoA(4-) + myristoyl-CoA(4-)  (intracellular)
   Genes: fadI or fadA

7. trans-Tetradec-2-enoyl-CoA reductase, EC 1.3.1.38, 1.3.1.8
   H(+) + NADPH + trans-tetradec-2-enoyl-CoA ⇌ myristoyl-CoA(4-) + NADP(+)  (intracellular)
   Genes: fadE

8. hexadecanoyl-CoA:NADP+ trans-2-oxidoreductase, EC 1.3.1.38, 1.3.1.8
   H(+) + (E)-hexadec-2-enoyl-CoA + NADPH ⇌ NADP(+) + palmitoyl-CoA  (intracellular)
   Genes: fadE

9. trans-Dodec-2-enoyl-CoA reductase, EC 1.3.1.38, 1.3.1.8
   H(+) + NADPH + trans-dodec-2-enoyl-CoA(4-) ⇌ lauroyl-CoA(4-) + NADP(+)  (intracellular)
   Genes: fadE

10. trans-Dec-2-enoyl-CoA reductase, EC 1.3.1.38, 1.3.1.8
   H(+) + trans-dec-2-enoyl-CoA + NADPH ⇌ decanoyl-CoA + NADP(+)  (intracellular)
   Genes: fadE

11. trans-Oct-2-enoyl-CoA reductase, EC 1.3.1.38, 1.3.1.8
   H(+) + NADPH + trans-oct-2-enoyl-CoA ⇌ octanoyl-CoA(4-) + NADP(+)  (intracellular)
   Genes: fadE

12. trans-Hex-2-enoyl-CoA reductase, EC 1.3.1.38, 1.3.1.8
   H(+) + NADPH + trans-hex-2-enoyl-CoA ⇌ NADP(+) + hexanoyl-CoA  (intracellular)
   Genes: fadE

13. Palmitoyl-CoA hydrolase, EC 3.1.2.2, 3.1.2.22
   H2O + palmitoyl-CoA ⇌ H(+) + palmitate + CoA  (intracellular)
   Genes: yciA or tesB or tesA or YPO_RS03685 or fadD

14. (S)-hydroxyhexanoyl-CoA:NAD+ oxidoreductase, EC 1.1.1.211, 1.1.1.35
   H(+) + NADH(2-) + 3-oxohexanoyl-CoA ⇌ (S)-3-hydroxyhexanoyl-CoA + NAD(+)  (intracellular)
   Genes: fadJ or fadB

15. (S)-Hydroxyhexanoyl-CoA hydro-lyase, EC 4.2.1.-, 4.2.1.17, 4.2.1.74
   H2O + trans-hex-2-enoyl-CoA ⇌ (S)-3-hydroxyhexanoyl-CoA  (intracellular)
   Genes: fadJ or fadB

16. (S)-hydroxyoctanoyl-CoA:NAD+ oxidoreductase, EC 1.1.1.211, 1.1.1.35
   H(+) + NADH(2-) + 3-oxooctanoyl-CoA ⇌ (S)-3-hydroxyoctanoyl-CoA + NAD(+)  (intracellular)
   Genes: fadJ or fadB

17. (S)-Hydroxyoctanoyl-CoA hydro-lyase, EC 4.2.1.17, 4.2.1.74
   H2O + trans-oct-2-enoyl-CoA ⇌ (S)-3-hydroxyoctanoyl-CoA  (intracellular)
   Genes: fadJ or fadB

18. (S)-hydroxydecanoyl-CoA:NAD+ oxidoreductase, EC 1.1.1.211, 1.1.1.35
   H(+) + NADH(2-) + 3-oxodecanoyl-CoA ⇌ (S)-3-hydroxydecanoyl-CoA + NAD(+)  (intracellular)
   Genes: fadJ or fadB

19. (S)-Hydroxydecanoyl-CoA hydro-lyase, EC 4.2.1.17, 4.2.1.74
   H2O + trans-dec-2-enoyl-CoA ⇌ (S)-3-hydroxydecanoyl-CoA  (intracellular)
   Genes: fadJ or fadB

20. (S)-3-hydroxydodecanoyl-CoA:NAD+ oxidoreductase, EC 1.1.1.211, 1.1.1.35
   H(+) + NADH(2-) + 3-oxolauroyl-CoA ⇌ (S)-3-hydroxylauroyl-CoA + NAD(+)  (intracellular)
   Genes: fadJ or fadB

21. (S)-3-Hydroxydodecanoyl-CoA hydro-lyase, EC 4.2.1.17, 4.2.1.74
   H2O + trans-dodec-2-enoyl-CoA(4-) ⇌ (S)-3-hydroxylauroyl-CoA  (intracellular)
   Genes: fadJ or fadB

22. (S)-3-Hydroxytetradecanoyl-CoA:NAD+ oxidoreductase, EC 1.1.1.211, 1.1.1.35
   H(+) + NADH(2-) + 3-oxotetradecanoyl-CoA ⇌ (S)-3-hydroxytetradecanoyl-CoA + NAD(+)  (intracellular)
   Genes: fadJ or fadB

23. (S)-3-Hydroxytetradecanoyl-CoA hydro-lyase, EC 4.2.1.17, 4.2.1.74
   H2O + trans-tetradec-2-enoyl-CoA ⇌ (S)-3-hydroxytetradecanoyl-CoA  (intracellular)
   Genes: fadJ or fadB

24. (S)-3-Hydroxyhexadecanoyl-CoA:NAD+ oxidoreductase, EC 1.1.1.211, 1.1.1.35
   H(+) + NADH(2-) + 3-oxopalmitoyl-CoA(4-) ⇌ NAD(+) + (S)-3-hydroxypalmitoyl-CoA  (intracellular)
   Genes: fadJ or fadB

25. (S)-3-Hydroxyhexadecanoyl-CoA hydro-lyase, EC 4.2.1.17, 4.2.1.74
   H2O + (E)-hexadec-2-enoyl-CoA ⇌ (S)-3-hydroxypalmitoyl-CoA  (intracellular)
   Genes: fadJ or fadB